# Cardiolipin Biosynthesis CL(a-13:0/15:0/i-15:0/i-22:0) (SMP0311336)

Organism: Mus musculus
Category: Metabolite Pathway / Metabolic

## Description
Cardiolipin (CL) is an important component of the inner mitochondrial membrane where it constitutes about 20% of the total lipid composition. It is essential for the optimal function of numerous enzymes that are involved in mitochondrial energy metabolism (Wikipedia). Cardiolipin biosynthesis occurs mainly in the mitochondria, but there also exists an alternative synthesis route for CDP-diacylglycerol that takes place in the endoplasmic reticulum. This second route may supplement this pathway. All membrane-localized enzymes are coloured dark green in the image. First, dihydroxyacetone phosphate (or glycerone phosphate) from glycolysis is used by the cytosolic enzyme glycerol-3-phosphate dehydrogenase [NAD(+)] to synthesize sn-glycerol 3-phosphate. Second, the mitochondrial outer membrane enzyme glycerol-3-phosphate acyltransferase esterifies an acyl-group to the sn-1 position of sn-glycerol 3-phosphate to form 1-acyl-sn-glycerol 3-phosphate (lysophosphatidic acid or LPA). Third, the enzyme 1-acyl-sn-glycerol-3-phosphate acyltransferase converts LPA into phosphatidic acid (PA or 1,2-diacyl-sn-glycerol 3-phosphate) by esterifying an acyl-group to the sn-2 position of the glycerol backbone. PA is then transferred to the inner mitochondrial membrane to continue cardiolipin synthesis. Fourth, magnesium-dependent phosphatidate cytidylyltransferase catalyzes the conversion of PA into CDP-diacylglycerol. Fifth, CDP-diacylglycerol--glycerol-3-phosphate 3-phosphatidyltransferase synthesizes phosphatidylglycerophosphate (PGP). Sixth, phosphatidylglycerophosphatase and protein-tyrosine phosphatase dephosphorylates PGP to form phosphatidylglycerol (PG). Last, cardiolipin synthase catalyzes the synthesis of cardiolipin by transferring a phosphatidyl group from a second CDP-diacylglycerol to PG. It requires a divalent metal cation cofactor.

## References
PMID 3027100, PMID 3755721, PMID 3015943, PMID 1721057, PMID 16682971, PMID 16141072